Metabolic pathways - Rhizorhabdus wittichii RW1 (part 3 of 9)
KEGG pathway swi01100
Organism: Rhizorhabdus wittichii RW1 (Prokaryotes > Bacteria > Alphaproteobacteria > Rhizorhabdus)
Genes are placed on KEGG's reference pathway by orthology. The organism may not use every step.

Adenine ribonucleotide degradation, AMP => Urate (module M00958, complete in this genome):
Step 7: Xanthine <=> Urate. Xanthine + NAD+ + H2O <=> Urate + NADH + H+ (R02103, EC 1.17.1.4). Catalysed by xanthine dehydrogenase YagR molybdenum-binding subunit: Swit_5315; xanthine dehydrogenase YagS FAD-binding subunit: Swit_5314; xanthine dehydrogenase YagT iron-sulfur-binding subunit: Swit_5313.

Guanine ribonucleotide biosynthesis, IMP => GDP,GTP (module M00050, complete in this genome):
Step 1: IMP <=> Xanthosine 5'-phosphate. IMP + NAD+ + H2O <=> Xanthosine 5'-phosphate + NADH + H+ (R01130, EC 1.1.1.205). Catalysed by IMP dehydrogenase: Swit_0405.
Step 2: Xanthosine 5'-phosphate <=> GMP. ATP + Xanthosine 5'-phosphate + Ammonia <=> AMP + Diphosphate + GMP (R01230, EC 6.3.5.2). Catalysed by GMP synthase (glutamine-hydrolysing): Swit_1238, Swit_1321. Alternatively: ATP + Xanthosine 5'-phosphate + L-Glutamine + H2O <=> AMP + Diphosphate + GMP + L-Glutamate (R01231, EC 6.3.5.2). Catalysed by GMP synthase (glutamine-hydrolysing): Swit_1238, Swit_1321.
Step 3: GMP <=> GDP. ATP + GMP <=> ADP + GDP (R00332, EC 2.7.4.8). Catalysed by guanylate kinase: Swit_2714.
Step 4: GDP <=> GTP. ATP + GDP <=> ADP + GTP (R00330, EC 2.7.4.6). Catalysed by nucleoside-diphosphate kinase: Swit_0030.

Pyrimidine ribonucleotide biosynthesis, UMP => UDP/UTP,CDP/CTP (module M00052, complete in this genome):
Step 1: UMP <=> UDP. ATP + UMP <=> ADP + UDP (R00158, EC 2.7.4.22). Catalysed by uridylate kinase: Swit_0462.
Step 2: UDP <=> UTP. ATP + UDP <=> ADP + UTP (R00156, EC 2.7.4.6). Catalysed by nucleoside-diphosphate kinase: Swit_0030.
Step 3: UTP <=> CTP. ATP + UTP + Ammonia <=> ADP + Orthophosphate + CTP (R00571, EC 6.3.4.2). Catalysed by CTP synthase: Swit_2348. Alternatively: ATP + UTP + L-Glutamine + H2O <=> ADP + Orthophosphate + CTP + L-Glutamate (R00573, EC 6.3.4.2). Catalysed by CTP synthase: Swit_2348.
Step 4: CTP <=> CDP. ATP + CDP <=> ADP + CTP (R00570, EC 2.7.4.6). Catalysed by nucleoside-diphosphate kinase: Swit_0030.

Glucuronate degradation, glucuronate => pyruvate + glyceraldehyde-3P (module M00061, complete in this genome):
Step 1: D-Glucuronate <=> D-Fructuronate (R01482, EC 5.3.1.12). Catalysed by glucuronate isomerase: Swit_1887.
Step 2: D-Fructuronate <=> D-Mannonate. D-Mannonate + NAD+ <=> D-Fructuronate + NADH + H+ (R02454, EC 1.1.1.57). Catalysed by fructuronate reductase: Swit_1886.
Step 3: D-Mannonate <=> 2-Dehydro-3-deoxy-D-gluconate. D-Mannonate <=> 2-Dehydro-3-deoxy-D-gluconate + H2O (R05606, EC 4.2.1.8). Catalysed by mannonate dehydratase: Swit_1693, Swit_1889.
Step 4: 2-Dehydro-3-deoxy-D-gluconate <=> 2-Dehydro-3-deoxy-6-phospho-D-gluconate. ATP + 2-Dehydro-3-deoxy-D-gluconate <=> ADP + 2-Dehydro-3-deoxy-6-phospho-D-gluconate (R01541, EC 2.7.1.45). Catalysed by 2-dehydro-3-deoxygluconokinase: Swit_1699, Swit_1890.
Step 5: 2-Dehydro-3-deoxy-6-phospho-D-gluconate <=> Pyruvate + D-Glyceraldehyde 3-phosphate. 2-Dehydro-3-deoxy-6-phospho-D-gluconate <=> D-Glyceraldehyde 3-phosphate + Pyruvate (R05605, EC 4.1.2.14). Catalysed by 2-dehydro-3-deoxyphosphogluconate aldolase / (4S)-4-hydroxy-2-oxoglutarate aldolase: Swit_1626, Swit_1883.

Tyrosine degradation, tyrosine => homogentisate (module M00044, complete in this genome):
Step 1: L-Tyrosine <=> 3-(4-Hydroxyphenyl)pyruvate. L-Tyrosine + 2-Oxoglutarate <=> 3-(4-Hydroxyphenyl)pyruvate + L-Glutamate (R00734, EC 2.6.1.1, 2.6.1.57, 2.6.1.9). Catalysed by aspartate aminotransferase: Swit_3551, Swit_4172; histidinol-phosphate aminotransferase: Swit_1690, Swit_3006, Swit_4299; aromatic-amino-acid transaminase: Swit_0763, Swit_2700, Swit_4192.
Step 2: 3-(4-Hydroxyphenyl)pyruvate <=> Homogentisate. 3-(4-Hydroxyphenyl)pyruvate + Oxygen <=> Homogentisate + CO2 (R02521, EC 1.13.11.27). Catalysed by 4-hydroxyphenylpyruvate dioxygenase: Swit_3865.
Step 3: Homogentisate <=> 4-Maleylacetoacetate. Homogentisate + Oxygen <=> 4-Maleylacetoacetate (R02519, EC 1.13.11.5). Catalysed by homogentisate 1,2-dioxygenase: Swit_1557, Swit_3864.
Step 4: 4-Maleylacetoacetate <=> 4-Fumarylacetoacetate (R03181, EC 5.2.1.2). Catalysed by maleylacetoacetate isomerase: Swit_3058, Swit_3352, Swit_5085.
Step 5: 4-Fumarylacetoacetate <=> Acetoacetate + Fumarate. Acetoacetate + Fumarate <=> 4-Fumarylacetoacetate + H2O (R01364, EC 3.7.1.2). Catalysed by fumarylacetoacetase: Swit_1558, Swit_1685, Swit_3863.

Histidine degradation, histidine => N-formiminoglutamate => glutamate (module M00045, complete in this genome):
Step 1: L-Histidine <=> Urocanate. L-Histidine <=> Urocanate + Ammonia (R01168, EC 4.3.1.3). Catalysed by histidine ammonia-lyase: Swit_4632.
Step 2: Urocanate <=> 4-Imidazolone-5-propanoate. 4-Imidazolone-5-propanoate <=> Urocanate + H2O (R02914, EC 4.2.1.49). Catalysed by urocanate hydratase: Swit_4630.
Step 3: 4-Imidazolone-5-propanoate <=> N-Formimino-L-glutamate. 4-Imidazolone-5-propanoate + H2O <=> N-Formimino-L-glutamate (R02288, EC 3.5.2.7). Catalysed by imidazolonepropionase: Swit_4633.
Step 4: N-Formimino-L-glutamate <=> N-Formyl-L-glutamate. N-Formimino-L-glutamate + H2O <=> N-Formyl-L-glutamate + Ammonia (R02286, EC 3.5.3.13). Catalysed by formimidoylglutamate deiminase: Swit_4634.
Step 5: N-Formyl-L-glutamate <=> L-Glutamate. N-Formyl-L-glutamate + H2O <=> Formate + L-Glutamate (R00525, EC 3.5.1.68). Catalysed by N-formylglutamate deformylase: Swit_4631.

NAD biosynthesis, aspartate => quinolinate => NAD (module M00115, complete in this genome):
Step 1: L-Aspartate <=> Iminoaspartate. L-Aspartate + Oxygen <=> Iminoaspartate + Hydrogen peroxide (R00481, EC 1.4.3.16). Catalysed by L-aspartate oxidase: Swit_1927.
Step 2: Iminoaspartate <=> Quinolinate. Quinolinate + 2 H2O + Orthophosphate <=> Iminoaspartate + Glycerone phosphate (R04292, EC 2.5.1.72). Catalysed by quinolinate synthase: Swit_4715.
Step 3: Quinolinate <=> Nicotinate D-ribonucleotide. Nicotinate D-ribonucleotide + Diphosphate + CO2 <=> Quinolinate + 5-Phospho-alpha-D-ribose 1-diphosphate (R03348, EC 2.4.2.19). Catalysed by nicotinate-nucleotide pyrophosphorylase (carboxylating): Swit_4716.
Step 4: Nicotinate D-ribonucleotide <=> Deamino-NAD+. ATP + Nicotinate D-ribonucleotide <=> Diphosphate + Deamino-NAD+ (R03005, EC 2.7.7.18). Catalysed by nicotinate-nucleotide adenylyltransferase: Swit_2543.
Step 5: Deamino-NAD+ <=> NAD+. ATP + Deamino-NAD+ + L-Glutamine + H2O <=> AMP + Diphosphate + NAD+ + L-Glutamate (R00257, EC 6.3.5.1). Catalysed by NAD+ synthase (glutamine-hydrolysing): Swit_2595.

Pentose phosphate pathway, non-oxidative phase, fructose-6P => ribose-5P (module M00007, complete in this genome):
Step 1: D-Fructose 6-phosphate + D-Glyceraldehyde 3-phosphate <=> D-Erythrose 4-phosphate + D-Xylulose 5-phosphate (R01067, EC 2.2.1.1). Catalysed by transketolase: Swit_2601.
Step 2: D-Erythrose 4-phosphate + D-Fructose 6-phosphate <=> Sedoheptulose 7-phosphate + D-Glyceraldehyde 3-phosphate. Sedoheptulose 7-phosphate + D-Glyceraldehyde 3-phosphate <=> D-Erythrose 4-phosphate + D-Fructose 6-phosphate (R08575, EC 2.2.1.2). Catalysed by transaldolase: Swit_0219.
Step 3: Sedoheptulose 7-phosphate + D-Glyceraldehyde 3-phosphate <=> D-Ribose 5-phosphate + D-Xylulose 5-phosphate (R01641, EC 2.2.1.1). Catalysed by transketolase: Swit_2601.
Step 4: D-Xylulose 5-phosphate <=> D-Ribulose 5-phosphate. D-Ribulose 5-phosphate <=> D-Xylulose 5-phosphate (R01529, EC 5.1.3.1). Catalysed by ribulose-phosphate 3-epimerase: Swit_1941.
Step 5: D-Ribulose 5-phosphate <=> D-Ribose 5-phosphate. D-Ribose 5-phosphate <=> D-Ribulose 5-phosphate (R01056, EC 5.3.1.6). Catalysed by ribose 5-phosphate isomerase B: Swit_1130.

Coenzyme A biosynthesis, pantothenate => CoA (module M00120, complete in this genome):
Step 1: Pantothenate <=> D-4'-Phosphopantothenate. ATP + Pantothenate <=> ADP + D-4'-Phosphopantothenate (R03018, EC 2.7.1.33). Catalysed by type III pantothenate kinase: Swit_3000.
Step 2: D-4'-Phosphopantothenate <=> (R)-4'-Phosphopantothenoyl-L-cysteine. CTP + D-4'-Phosphopantothenate + L-Cysteine <=> CMP + Diphosphate + (R)-4'-Phosphopantothenoyl-L-cysteine (R04231, EC 6.3.2.5). Catalysed by phosphopantothenoylcysteine decarboxylase / phosphopantothenate---cysteine ligase: Swit_4880.
Step 3: (R)-4'-Phosphopantothenoyl-L-cysteine <=> Pantetheine 4'-phosphate. (R)-4'-Phosphopantothenoyl-L-cysteine <=> Pantetheine 4'-phosphate + CO2 (R03269, EC 4.1.1.36). Catalysed by phosphopantothenoylcysteine decarboxylase / phosphopantothenate---cysteine ligase: Swit_4880.
Step 4: Pantetheine 4'-phosphate <=> Dephospho-CoA. ATP + Pantetheine 4'-phosphate <=> Diphosphate + Dephospho-CoA (R03035, EC 2.7.7.3). Catalysed by pantetheine-phosphate adenylyltransferase: Swit_0023.
Step 5: Dephospho-CoA <=> CoA. ATP + Dephospho-CoA <=> ADP + CoA (R00130, EC 2.7.1.24). Catalysed by dephospho-CoA kinase: Swit_2829.

Biotin biosynthesis, pimeloyl-ACP/CoA => biotin (module M00123, complete in this genome):
Step 1: Pimeloyl-[acyl-carrier protein] <=> 8-Amino-7-oxononanoate. Pimeloyl-[acyl-carrier protein] + L-Alanine <=> 8-Amino-7-oxononanoate + Acyl-carrier protein + CO2 (R10124, EC 2.3.1.47). Catalysed by 8-amino-7-oxononanoate synthase: Swit_1254.
Step 2: New starting compound: Pimeloyl-CoA <=> 8-Amino-7-oxononanoate. Pimeloyl-CoA + L-Alanine <=> 8-Amino-7-oxononanoate + CoA + CO2 (R03210, EC 2.3.1.47). Catalysed by 8-amino-7-oxononanoate synthase: Swit_1254.
Step 3: 8-Amino-7-oxononanoate <=> 7,8-Diaminononanoate. S-Adenosyl-L-methionine + 8-Amino-7-oxononanoate <=> S-Adenosyl-4-methylthio-2-oxobutanoate + 7,8-Diaminononanoate (R03231, EC 2.6.1.62). Catalysed by adenosylmethionine---8-amino-7-oxononanoate aminotransferase: Swit_1256.
Step 4: 7,8-Diaminononanoate <=> Dethiobiotin. ATP + 7,8-Diaminononanoate + CO2 <=> ADP + Orthophosphate + Dethiobiotin (R03182, EC 6.3.3.3). Catalysed by dethiobiotin synthetase: Swit_1255.
Step 5: Dethiobiotin <=> Biotin. Dethiobiotin + Sulfur donor + 2 S-Adenosyl-L-methionine + 2 e- + 2 H+ <=> Biotin + 2 L-Methionine + 2 5'-Deoxyadenosine (R01078, EC 2.8.1.6). Catalysed by biotin synthase: Swit_2890.

Molybdenum cofactor biosynthesis, GTP => molybdenum cofactor (module M00880, complete in this genome):
Step 1: GTP <=> (8S)-3',8-Cyclo-7,8-dihydroguanosine 5'-triphosphate. GTP + S-Adenosyl-L-methionine + Reduced acceptor <=> (8S)-3',8-Cyclo-7,8-dihydroguanosine 5'-triphosphate + 5'-Deoxyadenosine + L-Methionine + Acceptor (R09394, EC 4.1.99.22). Catalysed by GTP 3',8-cyclase: Swit_1520.
Step 2: (8S)-3',8-Cyclo-7,8-dihydroguanosine 5'-triphosphate <=> Precursor Z. (8S)-3',8-Cyclo-7,8-dihydroguanosine 5'-triphosphate + H2O <=> Precursor Z + Diphosphate (R11372, EC 4.6.1.17). Catalysed by cyclic pyranopterin monophosphate synthase: Swit_3218.
Step 3: Precursor Z <=> Molybdopterin. Precursor Z + 2 Thiocarboxy-[sulfur-carrier protein] <=> Molybdopterin + 2 Sulfur-carrier protein (R09395, EC 2.8.1.12). Catalysed by molybdopterin synthase catalytic subunit: Swit_3592.
Step 4: Molybdopterin <=> Adenylated molybdopterin. ATP + Molybdopterin <=> Diphosphate + Adenylated molybdopterin (R09726, EC 2.7.7.75). Catalysed by molybdopterin adenylyltransferase: Swit_4097.
Step 5: Adenylated molybdopterin <=> Molybdoenzyme molybdenum cofactor. Adenylated molybdopterin + Molybdate <=> Molybdoenzyme molybdenum cofactor + AMP + H2O (R09735, EC 2.10.1.1). Catalysed by molybdopterin molybdotransferase: Swit_3217.

Adenine ribonucleotide biosynthesis, IMP => ADP,ATP (module M00049, complete in this genome):
Step 1: IMP <=> N6-(1,2-Dicarboxyethyl)-AMP. GTP + IMP + L-Aspartate <=> GDP + Orthophosphate + N6-(1,2-Dicarboxyethyl)-AMP (R01135, EC 6.3.4.4). Catalysed by adenylosuccinate synthase: Swit_4682.
Step 2: N6-(1,2-Dicarboxyethyl)-AMP <=> AMP. N6-(1,2-Dicarboxyethyl)-AMP <=> Fumarate + AMP (R01083, EC 4.3.2.2). Catalysed by adenylosuccinate lyase: Swit_4474.
Step 3: AMP <=> ADP. ATP + AMP <=> 2 ADP (R00127, EC 2.7.4.3). Catalysed by adenylate kinase: Swit_1332.
Step 4: ADP <=> ATP. ATP + NDP <=> ADP + Nucleoside triphosphate (R00331, EC 2.7.4.6). Catalysed by nucleoside-diphosphate kinase: Swit_0030.

Entner-Doudoroff pathway, glucose-6P => glyceraldehyde-3P + pyruvate (module M00008, complete in this genome):
Step 1: beta-D-Glucose 6-phosphate <=> D-Glucono-1,5-lactone 6-phosphate. beta-D-Glucose 6-phosphate + NADP+ <=> D-Glucono-1,5-lactone 6-phosphate + NADPH + H+ (R02736, EC 1.1.1.363, 1.1.1.49). Catalysed by glucose-6-phosphate 1-dehydrogenase: Swit_1623, Swit_2887.
Step 2: D-Glucono-1,5-lactone 6-phosphate <=> 6-Phospho-D-gluconate. D-Glucono-1,5-lactone 6-phosphate + H2O <=> 6-Phospho-D-gluconate (R02035, EC 3.1.1.31). Catalysed by 6-phosphogluconolactonase: Swit_2888.
Step 3: 6-Phospho-D-gluconate <=> 2-Dehydro-3-deoxy-6-phospho-D-gluconate. 6-Phospho-D-gluconate <=> 2-Dehydro-3-deoxy-6-phospho-D-gluconate + H2O (R02036, EC 4.2.1.12). Catalysed by phosphogluconate dehydratase: Swit_1624, Swit_1727.
Step 4: 2-Dehydro-3-deoxy-6-phospho-D-gluconate <=> D-Glyceraldehyde 3-phosphate + Pyruvate. Reaction R05605 (Swit_1626, Swit_1883), as in step 5 of module M00061.

Assimilatory sulfate reduction, sulfate => H2S (module M00176, complete in this genome):
Step 1: Sulfate <=> Adenylyl sulfate. ATP + Sulfate <=> Diphosphate + Adenylyl sulfate (R00529, EC 2.7.7.4). Catalysed by bifunctional enzyme CysN/CysC: Swit_3342; sulfate adenylyltransferase subunit 2: Swit_3341.
Step 2: Adenylyl sulfate <=> 3'-Phosphoadenylyl sulfate. ATP + Adenylyl sulfate <=> ADP + 3'-Phosphoadenylyl sulfate (R00509, EC 2.7.1.25). Catalysed by bifunctional enzyme CysN/CysC: Swit_3342.
Step 3: 3'-Phosphoadenylyl sulfate <=> Sulfite. Thioredoxin + 3'-Phosphoadenylyl sulfate <=> Thioredoxin disulfide + Sulfite + Adenosine 3',5'-bisphosphate (R02021, EC 1.8.4.8). Catalysed by phosphoadenosine phosphosulfate reductase: Swit_4056.
Step 4: Sulfite <=> Hydrogen sulfide. Hydrogen sulfide + 3 NADP+ + 3 H2O <=> Sulfite + 3 NADPH + 3 H+ (R00858, EC 1.8.1.2). Catalysed by sulfite reductase (NADPH) flavoprotein alpha-component: Swit_4603; sulfite reductase (NADPH) hemoprotein beta-component: Swit_4058.

Glycine cleavage system (module M00621, complete in this genome):
Step 1: Glycine + Lipoylprotein <=> [Protein]-S8-aminomethyldihydrolipoyllysine + CO2 (R03425, EC 1.4.4.2). Catalysed by glycine cleavage system P protein (glycine dehydrogenase) subunit 1: Swit_2696; glycine cleavage system P protein (glycine dehydrogenase) subunit 2: Swit_2697.
Step 2: [Protein]-S8-aminomethyldihydrolipoyllysine + Tetrahydrofolate <=> Dihydrolipoylprotein + 5,10-Methylenetetrahydrofolate + Ammonia (R04125, EC 2.1.2.10). Catalysed by glycine cleavage system T protein (aminomethyltransferase): Swit_2694.
Step 3: Dihydrolipoylprotein <=> Lipoylprotein. Dihydrolipoylprotein + NAD+ <=> Lipoylprotein + NADH + H+ (R03815, EC 1.8.1.4). Catalysed by dihydrolipoyl dehydrogenase: Swit_0779, Swit_1296, Swit_1365, Swit_5151.
Step 4: From the substrate of step 2: Glycine + Tetrahydrofolate <=> Ammonia + 5,10-Methylenetetrahydrofolate. Glycine + Tetrahydrofolate + NAD+ <=> 5,10-Methylenetetrahydrofolate + Ammonia + CO2 + NADH + H+ (R01221, EC 1.4.1.27). Catalysed by glycine cleavage system P protein (glycine dehydrogenase) subunit 1: Swit_2696; glycine cleavage system P protein (glycine dehydrogenase) subunit 2: Swit_2697; dihydrolipoyl dehydrogenase: Swit_0779, Swit_1296, Swit_1365, Swit_5151; glycine cleavage system T protein (aminomethyltransferase): Swit_2694; glycine cleavage system H protein: Swit_2695.

Catechol ortho-cleavage, catechol => 3-oxoadipate (module M00568, complete in this genome):
Step 1: Catechol <=> cis,cis-Muconate. Catechol + Oxygen <=> cis,cis-Muconate (R00817, EC 1.13.11.1). Catalysed by catechol 1,2-dioxygenase: Swit_0977, Swit_5041.
Step 2: cis,cis-Muconate <=> (S)-5-Oxo-2,5-dihydrofuran-2-acetate (R06989, EC 5.5.1.1). Catalysed by muconate cycloisomerase: Swit_0975.
Step 3: (S)-5-Oxo-2,5-dihydrofuran-2-acetate <=> 2-Oxo-2,3-dihydrofuran-5-acetate (R06990, EC 5.3.3.4). Catalysed by muconolactone D-isomerase: Swit_0976.
Step 4: 2-Oxo-2,3-dihydrofuran-5-acetate <=> 3-Oxoadipate. 2-Oxo-2,3-dihydrofuran-5-acetate + H2O <=> 3-Oxoadipate (R02991, EC 3.1.1.24). Catalysed by 3-oxoadipate enol-lactonase: Swit_0978, Swit_1572, Swit_5020; 3-oxoadipate enol-lactonase / 4-carboxymuconolactone decarboxylase: Swit_1070.

Leucine biosynthesis, 2-oxoisovalerate => 2-oxoisocaproate (module M00432, complete in this genome):
Step 1: 3-Methyl-2-oxobutanoic acid + Acetyl-CoA <=> alpha-Isopropylmalate. alpha-Isopropylmalate + CoA <=> Acetyl-CoA + 3-Methyl-2-oxobutanoic acid + H2O (R01213, EC 2.3.3.13). Catalysed by 2-isopropylmalate synthase: Swit_0561.
Step 2: alpha-Isopropylmalate => (2R,3S)-3-Isopropylmalate. alpha-Isopropylmalate <=> 2-Isopropylmaleate + H2O (R03968, EC 4.2.1.33). Catalysed by 3-isopropylmalate/(R)-2-methylmalate dehydratase large subunit: Swit_2316, Swit_4327, Swit_4707; 3-isopropylmalate/(R)-2-methylmalate dehydratase small subunit: Swit_2315, Swit_4326, Swit_4709. Then: (2R,3S)-3-Isopropylmalate <=> 2-Isopropylmaleate + H2O (R04001, EC 4.2.1.33). Catalysed by 3-isopropylmalate/(R)-2-methylmalate dehydratase large subunit: Swit_2316, Swit_4327, Swit_4707; 3-isopropylmalate/(R)-2-methylmalate dehydratase small subunit: Swit_2315, Swit_4326, Swit_4709.
Step 3: (2R,3S)-3-Isopropylmalate <=> 4-Methyl-2-oxopentanoate. (2R,3S)-3-Isopropylmalate + NAD+ <=> (2S)-2-Isopropyl-3-oxosuccinate + NADH + H+ (R04426, EC 1.1.1.85). Catalysed by 3-isopropylmalate dehydrogenase: Swit_4494. Then: 4-Methyl-2-oxopentanoate + CO2 <=> (2S)-2-Isopropyl-3-oxosuccinate (R01652). Non-enzymatic.

Fatty acid biosynthesis, initiation (module M00082, complete in this genome):
Step 1: Acetyl-CoA <=> Malonyl-CoA. ATP + Acetyl-CoA + HCO3- <=> ADP + Orthophosphate + Malonyl-CoA (R00742, EC 6.4.1.2). Catalysed by acetyl-CoA carboxylase, biotin carboxylase subunit: Swit_4698; acetyl-CoA carboxylase carboxyl transferase subunit alpha: Swit_0618; acetyl-CoA carboxylase carboxyl transferase subunit beta: Swit_2728; acetyl-CoA carboxylase biotin carboxyl carrier protein: Swit_4699.
Step 2: Malonyl-CoA <=> Malonyl-[acyl-carrier protein]. Malonyl-CoA + Acyl-carrier protein <=> CoA + Malonyl-[acyl-carrier protein] (R01626, EC 2.3.1.39). Catalysed by [acyl-carrier-protein] S-malonyltransferase: Swit_0086, Swit_4292.
Step 3: From the substrate of step 1: Acetyl-CoA <=> Acetyl-[acyl-carrier protein]. Reaction R01624. No gene is listed for this step.
Step 4: Acetyl-[acyl-carrier protein] + Malonyl-[acyl-carrier protein] <=> Acetoacetyl-[acp]. Reaction R04355 (Swit_0089), as in step 1 of module M00083.
Alternative to steps 3-4: Acetyl-CoA + Malonyl-[acyl-carrier protein] <=> Acetoacetyl-[acp]. Acetyl-CoA + Malonyl-[acyl-carrier protein] <=> Acetoacetyl-[acp] + CoA + CO2 (R10707, EC 2.3.1.180). Catalysed by 3-oxoacyl-[acyl-carrier-protein] synthase III: Swit_3556.

dTDP-L-Rha biosynthesis, Glc-1P => dTDP-L-Rha (module M00793, complete in this genome):
Step 1: D-Glucose 1-phosphate <=> dTDP-glucose. dTTP + D-Glucose 1-phosphate <=> Diphosphate + dTDP-glucose (R02328, EC 2.7.7.24). Catalysed by glucose-1-phosphate thymidylyltransferase: Swit_4021.
Step 2: dTDP-glucose <=> dTDP-4-oxo-6-deoxy-D-glucose. dTDP-glucose <=> dTDP-4-oxo-6-deoxy-D-glucose + H2O (R06513, EC 4.2.1.46). Catalysed by dTDP-glucose 4,6-dehydratase: Swit_4019.
Step 3: dTDP-4-oxo-6-deoxy-D-glucose <=> dTDP-4-dehydro-beta-L-rhamnose (R06514, EC 5.1.3.13). Catalysed by dTDP-4-dehydrorhamnose 3,5-epimerase: Swit_4018, Swit_4542.
Step 4: dTDP-4-dehydro-beta-L-rhamnose <=> dTDP-L-rhamnose. dTDP-L-rhamnose + NADP+ <=> dTDP-4-dehydro-beta-L-rhamnose + NADPH + H+ (R02777, EC 1.1.1.133). Catalysed by dTDP-4-dehydrorhamnose reductase: Swit_4020.

Lipoic acid biosynthesis, plants and bacteria, octanoyl-ACP => dihydrolipoyl-E2/H (module M00881, complete in this genome):
Step 1: Octanoyl-[acp] <=> [Lipoyl-carrier protein E2]-N6-octanoyl-L-lysine. Octanoyl-[acp] + Lipoyl-carrier protein E2 <=> [Lipoyl-carrier protein E2]-N6-octanoyl-L-lysine + Acyl-carrier protein (R12427, EC 2.3.1.181). Catalysed by lipoyl(octanoyl) transferase: Swit_1401.
Step 2: [Lipoyl-carrier protein E2]-N6-octanoyl-L-lysine <=> Enzyme N6-(dihydrolipoyl)lysine. [Lipoyl-carrier protein E2]-N6-octanoyl-L-lysine + [Fe-S] cluster scaffold protein carrying a [4Fe-4S]2+ cluster + 2 S-Adenosyl-L-methionine + 2 Reduced [2Fe-2S] ferredoxin + 8 H+ <=> Enzyme N6-(dihydrolipoyl)lysine + [Fe-S] cluster scaffold protein + 2 Hydrogen sulfide + 4 Fe2+ + 2 L-Methionine + 2 5'-Deoxyadenosine + 2 Oxidized [2Fe-2S] ferredoxin (R12423, EC 2.8.1.8). Catalysed by lipoyl synthase: Swit_0241.
Step 3: From the substrate of step 1: Octanoyl-[acp] <=> [Glycine cleavage system H]-N6-octanoyl-L-lysine. Octanoyl-[acp] + Glycine cleavage system H <=> [Glycine cleavage system H]-N6-octanoyl-L-lysine + Acyl-carrier protein (R12428, EC 2.3.1.181). Catalysed by lipoyl(octanoyl) transferase: Swit_1401.
Step 4: [Glycine cleavage system H]-N6-octanoyl-L-lysine <=> Dihydrolipoylprotein. [Glycine cleavage system H]-N6-octanoyl-L-lysine + [Fe-S] cluster scaffold protein carrying a [4Fe-4S]2+ cluster + 2 S-Adenosyl-L-methionine + 2 Reduced [2Fe-2S] ferredoxin + 8 H+ <=> Dihydrolipoylprotein + [Fe-S] cluster scaffold protein + 2 Hydrogen sulfide + 4 Fe2+ + 2 L-Methionine + 2 5'-Deoxyadenosine + 2 Oxidized [2Fe-2S] ferredoxin (R12424, EC 2.8.1.8). Catalysed by lipoyl synthase: Swit_0241.

Guanine ribonucleotide degradation, GMP => Urate (module M00959, complete in this genome):
Step 1: GMP <=> Guanosine. GMP + H2O <=> Guanosine + Orthophosphate (R01227, EC 3.1.3.5). Catalysed by 5'/3'-nucleotidase: Swit_0638.
Step 2: Guanosine <=> Guanine. Guanosine + Orthophosphate <=> Guanine + alpha-D-Ribose 1-phosphate (R02147, EC 2.4.2.1). Catalysed by purine-nucleoside/S-methyl-5'-thioadenosine phosphorylase / adenosine deaminase: Swit_4772.
Step 3: Guanine <=> Xanthine. Guanine + H2O <=> Xanthine + Ammonia (R01676, EC 3.5.4.3). Catalysed by guanine deaminase: Swit_2923.
Step 4: Xanthine <=> Urate. Reaction R02103 (Swit_5315, Swit_5314, Swit_5313), as in step 7 of module M00958.

UDP-GalNAcA biosynthesis, UDP-GlcNAc => UDP-GalNAcA (module M01036, complete in this genome):
Step 1: UDP-N-acetyl-alpha-D-glucosamine <=> UDP-N-acetyl-2-amino-2-deoxy-D-glucuronate. UDP-N-acetyl-alpha-D-glucosamine + 2 NAD+ + H2O <=> UDP-N-acetyl-2-amino-2-deoxy-D-glucuronate + 2 NADH + 2 H+ (R00421, EC 1.1.1.136). Catalysed by UDP-N-acetyl-D-glucosamine/UDP-N-acetyl-D-galactosamine dehydrogenase: Swit_1201.
Step 2: UDP-N-acetyl-2-amino-2-deoxy-D-glucuronate <=> UDP-N-acetyl-D-galactosaminuronic acid (R08706, EC 5.1.3.45). Catalysed by UDP-N-acetylglucosamine/UDP-N-acetyl-alpha-D-glucosaminouronate 4-epimerase: Swit_1202.
Step 3: From the substrate of step 1: UDP-N-acetyl-alpha-D-glucosamine <=> UDP-N-acetyl-D-galactosamine (R00418, EC 5.1.3.7). Catalysed by UDP-N-acetylglucosamine/UDP-N-acetyl-alpha-D-glucosaminouronate 4-epimerase: Swit_1202.
Step 4: UDP-N-acetyl-D-galactosamine <=> UDP-N-acetyl-D-galactosaminuronic acid. UDP-N-acetyl-D-galactosamine + 2 NAD+ + H2O <=> UDP-N-acetyl-D-galactosaminuronic acid + 2 NADH + 2 H+ (R06894, EC 1.1.1.-). Catalysed by UDP-N-acetyl-D-glucosamine/UDP-N-acetyl-D-galactosamine dehydrogenase: Swit_1201.

Serine biosynthesis, glycerate-3P => serine (module M00020, complete in this genome):
Step 1: 3-Phospho-D-glycerate <=> 3-Phosphonooxypyruvate. 3-Phospho-D-glycerate + NAD+ <=> 3-Phosphonooxypyruvate + NADH + H+ (R01513, EC 1.1.1.95). Catalysed by D-3-phosphoglycerate dehydrogenase / 2-oxoglutarate reductase: Swit_4685.
Step 2: 3-Phosphonooxypyruvate <=> O-Phospho-L-serine. O-Phospho-L-serine + 2-Oxoglutarate <=> 3-Phosphonooxypyruvate + L-Glutamate (R04173, EC 2.6.1.52). Catalysed by phosphoserine aminotransferase: Swit_4686.
Step 3: O-Phospho-L-serine <=> L-Serine. O-Phospho-L-serine + H2O <=> L-Serine + Orthophosphate (R00582, EC 3.1.3.3). Catalysed by phosphoserine phosphatase: Swit_0607.

Phenylalanine biosynthesis, chorismate => phenylpyruvate => phenylalanine (module M00024, complete in this genome):
Step 1: Chorismate <=> Prephenate (R01715, EC 5.4.99.5). Catalysed by chorismate mutase: Swit_3447.
Step 2: Prephenate <=> Phenylpyruvate. Prephenate <=> Phenylpyruvate + H2O + CO2 (R01373, EC 4.2.1.51). Catalysed by prephenate dehydratase: Swit_4688.
Step 3: Phenylpyruvate <=> L-Phenylalanine. L-Phenylalanine + 2-Oxoglutarate <=> Phenylpyruvate + L-Glutamate (R00694, EC 2.6.1.1, 2.6.1.57, 2.6.1.9). Catalysed by aspartate aminotransferase: Swit_3551, Swit_4172; histidinol-phosphate aminotransferase: Swit_1690, Swit_3006, Swit_4299; aromatic-amino-acid transaminase: Swit_0763, Swit_2700, Swit_4192.

Tyrosine biosynthesis, chorismate => arogenate => tyrosine (module M00040, complete in this genome):
Step 1: Chorismate <=> Prephenate. Reaction R01715 (Swit_3447), as in step 1 of module M00024.
Step 2: Prephenate <=> L-Arogenate. Oxaloacetate + L-Arogenate <=> L-Aspartate + Prephenate (R01731, EC 2.6.1.57). Catalysed by aromatic-amino-acid transaminase: Swit_0763, Swit_2700, Swit_4192.
Step 3: L-Arogenate <=> L-Tyrosine. L-Arogenate + NAD+ <=> L-Tyrosine + CO2 + NADH + H+ (R00732, EC 1.3.1.43). Catalysed by cyclohexadieny/prephenate dehydrogenase: Swit_3007.

Proline biosynthesis, glutamate => proline (module M00015, complete in this genome):
Step 1: L-Glutamate <=> L-Glutamyl 5-phosphate. ATP + L-Glutamate <=> ADP + L-Glutamyl 5-phosphate (R00239, EC 2.7.2.11). Catalysed by glutamate 5-kinase: Swit_3896.
Step 2: L-Glutamyl 5-phosphate <=> L-Glutamate 5-semialdehyde. L-Glutamate 5-semialdehyde + Orthophosphate + NADP+ <=> L-Glutamyl 5-phosphate + NADPH + H+ (R03313, EC 1.2.1.41). Catalysed by glutamate-5-semialdehyde dehydrogenase: Swit_2337.
Step 3: L-Glutamate 5-semialdehyde <=> (S)-1-Pyrroline-5-carboxylate. L-Glutamate 5-semialdehyde <=> (S)-1-Pyrroline-5-carboxylate + H2O (R03314). Non-enzymatic.
Step 4: (S)-1-Pyrroline-5-carboxylate <=> L-Proline. L-Proline + NADP+ <=> (S)-1-Pyrroline-5-carboxylate + NADPH + H+ (R01251, EC 1.5.1.2). Catalysed by pyrroline-5-carboxylate reductase: Swit_4472.

Propanoyl-CoA metabolism, propanoyl-CoA => succinyl-CoA (module M00741, complete in this genome):
Step 1: Propanoyl-CoA <=> (S)-Methylmalonyl-CoA. ATP + Propanoyl-CoA + HCO3- <=> ADP + Orthophosphate + (S)-Methylmalonyl-CoA (R01859, EC 6.4.1.3). Catalysed by propionyl-CoA carboxylase alpha subunit: Swit_2889; propionyl-CoA carboxylase beta subunit: Swit_2894.
Step 2: (S)-Methylmalonyl-CoA <=> (R)-Methylmalonyl-CoA. (R)-Methylmalonyl-CoA <=> (S)-Methylmalonyl-CoA (R02765, EC 5.1.99.1). Catalysed by methylmalonyl-CoA/ethylmalonyl-CoA epimerase: Swit_0306, Swit_2892.
Step 3: (R)-Methylmalonyl-CoA <=> Succinyl-CoA (R00833, EC 5.4.99.2). Catalysed by methylmalonyl-CoA mutase: Swit_2891.

UDP-Glc biosynthesis, Glc => UDP-Glc (module M00549, complete in this genome):
Step 1: alpha-D-Glucose <=> alpha-D-Glucose 6-phosphate. Reaction R01786 (Swit_1625), as in step 1 of module M00001.
Step 2: alpha-D-Glucose 6-phosphate <=> D-Glucose 1-phosphate. D-Glucose 1-phosphate <=> alpha-D-Glucose 6-phosphate (R00959, EC 5.4.2.2). Catalysed by phosphoglucomutase: Swit_0539.
Step 3: D-Glucose 1-phosphate <=> UDP-glucose. UTP + D-Glucose 1-phosphate <=> Diphosphate + UDP-glucose (R00289, EC 2.7.7.9). Catalysed by UTP--glucose-1-phosphate uridylyltransferase: Swit_2861.

Assimilatory nitrate reduction, nitrate => ammonia (module M00531, complete in this genome):
Step 1: Nitrate <=> Nitrite. Nitrite + Acceptor + H2O <=> Nitrate + Reduced acceptor (R00798, EC 1.7.99.-). Catalysed by assimilatory nitrate reductase catalytic subunit: Swit_1709.
Step 2: Nitrite <=> Ammonia. Ammonia + 3 NAD+ + 2 H2O <=> Nitrite + 3 NADH + 3 H+ (R00787, EC 1.7.1.4). Catalysed by nitrite reductase [NAD(P)H] small subunit: Swit_1708; nitrite reductase [NAD(P)H] large subunit: Swit_1707. Alternatively: Ammonia + 3 NADP+ + 2 H2O <=> Nitrite + 3 NADPH + 3 H+ (R00789, EC 1.7.1.4). Catalysed by nitrite reductase [NAD(P)H] small subunit: Swit_1708; nitrite reductase [NAD(P)H] large subunit: Swit_1707.

Pyruvate oxidation, pyruvate => acetyl-CoA (module M00307, complete in this genome):
Step 1: Pyruvate + Thiamin diphosphate => 2-(alpha-Hydroxyethyl)thiamine diphosphate. Pyruvate + Thiamin diphosphate <=> 2-(alpha-Hydroxyethyl)thiamine diphosphate + CO2 (R00014, EC 1.2.4.1, 2.2.1.6). Catalysed by pyruvate dehydrogenase E1 component subunit alpha: Swit_1224, Swit_5154; pyruvate dehydrogenase E1 component subunit beta: Swit_1225, Swit_5153; pyruvate dehydrogenase E1 component: Swit_1166; acetolactate synthase I/II/III large subunit: Swit_0228, Swit_0609, Swit_1526, Swit_1689, Swit_4300; acetolactate synthase I/III small subunit: Swit_0610.
Step 2: 2-(alpha-Hydroxyethyl)thiamine diphosphate + Enzyme N6-(lipoyl)lysine <=> [Dihydrolipoyllysine-residue acetyltransferase] S-acetyldihydrolipoyllysine + Thiamin diphosphate (R03270, EC 1.2.4.1). Catalysed by pyruvate dehydrogenase E1 component subunit alpha: Swit_1224, Swit_5154; pyruvate dehydrogenase E1 component subunit beta: Swit_1225, Swit_5153; pyruvate dehydrogenase E1 component: Swit_1166.
Step 3: [Dihydrolipoyllysine-residue acetyltransferase] S-acetyldihydrolipoyllysine => Acetyl-CoA + Enzyme N6-(dihydrolipoyl)lysine. Acetyl-CoA + Enzyme N6-(dihydrolipoyl)lysine <=> CoA + [Dihydrolipoyllysine-residue acetyltransferase] S-acetyldihydrolipoyllysine (R02569, EC 2.3.1.12). Catalysed by pyruvate dehydrogenase E2 component (dihydrolipoyllysine-residue acetyltransferase): Swit_1038, Swit_1367, Swit_2268, Swit_5152.
Alternative to steps 1-3: Pyruvate <=> Acetyl-CoA. Pyruvate + CoA + NAD+ <=> Acetyl-CoA + CO2 + NADH + H+ (R00209, EC 1.2.1.104). Catalysed by pyruvate dehydrogenase E1 component subunit alpha: Swit_1224, Swit_5154; pyruvate dehydrogenase E1 component subunit beta: Swit_1225, Swit_5153; pyruvate dehydrogenase E1 component: Swit_1166; dihydrolipoyl dehydrogenase: Swit_0779, Swit_1296, Swit_1365, Swit_5151; pyruvate dehydrogenase E2 component (dihydrolipoyllysine-residue acetyltransferase): Swit_1038, Swit_1367, Swit_2268, Swit_5152. Alternatively: 2 Reduced ferredoxin + Acetyl-CoA + CO2 + 2 H+ <=> 2 Oxidized ferredoxin + Pyruvate + CoA (R01196, EC 1.2.7.11). Catalysed by 2-oxoglutarate/2-oxoacid ferredoxin oxidoreductase subunit alpha: Swit_3236; 2-oxoglutarate/2-oxoacid ferredoxin oxidoreductase subunit beta: Swit_3237.
Step 4: Enzyme N6-(dihydrolipoyl)lysine <=> Enzyme N6-(lipoyl)lysine. Reaction R07618 (Swit_0779, Swit_1296, Swit_1365, Swit_5151), as in step 6 of module M00009.

Phosphatidylcholine (PC) biosynthesis, PE => PC (module M00091, complete in this genome):
Step 1: Phosphatidylethanolamine <=> Phosphatidyl-N-methylethanolamine. S-Adenosyl-L-methionine + Phosphatidylethanolamine <=> S-Adenosyl-L-homocysteine + Phosphatidyl-N-methylethanolamine (R02056, EC 2.1.1.17). Catalysed by phosphatidylethanolamine/phosphatidyl-N-methylethanolamine N-methyltransferase: Swit_3372.
